AGORA2 Acinetobacter baumannii AB 2008 15 71: Nucleotide salvage pathway
Organism: Acinetobacter baumannii AB 2008 15 71
3 reactions and 2 genes.

reaction | equation | compartment | EC | gene rule | PMID
GUAPRT: Guanine Phosphoribosyltransferase | Guanine + 5-Phospho-alpha-D-ribose 1-diphosphate => GMP + Diphosphate | cytosol | 2.4.2.22, 2.4.2.7, 2.4.2.8 | Acinetobacter_baumannii_AB_2008_15_71__.RAST.CDS.1891 | -
HXPRT: Hypoxanthine Phosphoribosyltransferase (Hypoxanthine) | Hypoxanthine + 5-Phospho-alpha-D-ribose 1-diphosphate => IMP + Diphosphate | cytosol | 2.4.2.8 | Acinetobacter_baumannii_AB_2008_15_71__.RAST.CDS.1891 | -
UPPRT: uracil phosphoribosyltransferase | 5-Phospho-alpha-D-ribose 1-diphosphate + uracil => Diphosphate + UMP | cytosol | 2.4.2.9 | Acinetobacter_baumannii_AB_2008_15_71__.RAST.CDS.95 and unknown gene | -